One subsystem of CFT073 (PaulineGHG/aucomana), a genome-scale metabolic model of an organism or community that the file does not name: 4 reactions and 4 genes.

1. Siroheme synthase
   S-adenosyl-L-methionine + uroporphyrinogen-III -> H+ + S-adenosyl-L-homocysteine + precorrin-1  (cytosol)
   Genes: (c2197) or (c4722) or (c4144) or (c4263)

2. Putative uroporphyrin-III C-methyltransferase
   S-adenosyl-L-methionine + precorrin-1 -> S-adenosyl-L-homocysteine + precorrin-2  (cytosol)
   Genes: (c4722) or (c4144) or (c2197) or (c4263)

3. Siroheme synthase
   NAD+ + precorrin-2 -> 2 H+ + sirohydrochlorin + NADH  (cytosol)
   Genes: c4144

4. Siroheme synthase
   Fe2+ + sirohydrochlorin -> 2 H+ + siroheme  (cytosol)
   Genes: c4144

Subsystem: siroheme biosynthesis